A KEGG organism pathway
Organism: Mycobacterium tuberculosis F11 (Prokaryotes > Bacteria > Actinomycetota > Mycobacterium)
Derived from the reference map by orthology, which does not show that the pathway is active here.

[Genes]
* TBFG_10872: fatty-acid-CoA racemase far [K01796; EC 5.1.99.4]
* TBFG_11166: alpha-methylacyl-CoA racemase mcr [K01796; EC 5.1.99.4]
* TBFG_12215: long-chain fatty-acid-CoA ligase fadD15 [K01897; EC 6.2.1.3]
* TBFG_13222: NADH pyrophosphatase nudC [K03426; EC 3.6.1.22]
* TBFG_12280: hypothetical flavoprotein [K00803; EC 2.5.1.26]
* TBFG_13124: alkyldihydroxyacetonephosphate synthase agpS [K00803; EC 2.5.1.26]
* TBFG_11934: D-amino acid oxidase aao [K00273; EC 1.4.3.3]
* TBFG_10066: isocitrate dehydrogenase [NADP] icd2 [K00031; EC 1.1.1.42]
* TBFG_13371: isocitrate dehydrogenase [NADP] icd1 [K00031; EC 1.1.1.42]
* TBFG_10437: periplasmic superoxide dismutase [Cu-Zn] sodC [K04565; EC 1.15.1.1]
* TBFG_13882: superoxide dismutase [Fe] sodA [K04564; EC 1.15.1.1]

Name of this pathway: Peroxisome - Mycobacterium tuberculosis F11
KEGG pathway mtf04146
Class: Cellular Processes > Transport and catabolism

Peroxisomes are essential organelles that play a key role in redox signalling and lipid homeostasis. They contribute to many crucial metabolic processes such as fatty acid oxidation, biosynthesis of ether lipids and free radical detoxification. The biogenesis of peroxisomes starts with the early peroxins PEX3, PEX16 and PEX19 and proceeds via several steps. The import of membrane proteins into peroxisomes needs PEX19 for recognition, targeting and insertion via docking at PEX3. Matrix proteins in the cytosol are recognized by peroxisomal targeting signals (PTS) and transported to the docking complex at the peroxisomal membrane. Peroxisomes' deficiencies lead to severe and often fatal inherited peroxisomal disorders (PD). PDs are usually classified in two groups. The first group is disorders of peroxisome biogenesis which include Zellweger syndrome, and the second group is single peroxisomal enzyme deficiencies.
